Path2Models BMID000000140387: genome-scale metabolic model of Sideroxydans lithotrophicus (strain ES-1)
Generated automatically from KEGG and MetaCyc with the SuBliMinaL Toolbox for the Path2Models project (PMID 24180668). The file also holds 1542 placeholder transport steps without genes, one for each metabolite, which are not listed.

The model has 1554 reactions, 3025 metabolites and 1187 genes. Metabolites by compartment: intracellular 1496, extracellular 1496, biomass 33.
The model assigns no subsystems; reactions are grouped by the KEGG pathway of their KEGG reaction, so a group may be only a fragment of its pathway. Arrows are two-way because the pipeline did not curate directions.

Subsystems (reactions, genes):
- Reactions with no subsystem: 619, 409
- Purine metabolism: 77, 110
- Pyrimidine metabolism: 48, 55
- Fatty acid biosynthesis: 45, 17
- Glycolysis / Gluconeogenesis: 35, 43
- Pyruvate metabolism: 35, 45
- Arginine and proline metabolism: 34, 41
- Cysteine and methionine metabolism: 34, 35
- Amino sugar and nucleotide sugar metabolism: 32, 40
- Glycine, serine and threonine metabolism: 31, 42
- Porphyrin and chlorophyll metabolism: 31, 33
- Phenylalanine, tyrosine and tryptophan biosynthesis: 29, 34
- Nitrogen metabolism: 27, 35
- Aminoacyl-tRNA biosynthesis: 27, 52
- One carbon pool by folate: 26, 23
- Citrate cycle (TCA cycle): 25, 25
- Carbon fixation pathways in prokaryotes: 25, 44
- Alanine, aspartate and glutamate metabolism: 24, 33
- Valine, leucine and isoleucine biosynthesis: 24, 21
- Folate biosynthesis: 24, 25
- Methane metabolism: 23, 42
- Carbon fixation in photosynthetic organisms: 23, 40
- Fatty acid degradation: 23, 5
- Ubiquinone and other terpenoid-quinone biosynthesis: 23, 19
- Glyoxylate and dicarboxylate metabolism: 22, 34
- Fatty acid elongation: 20, 7
- Pantothenate and CoA biosynthesis: 20, 26
- Nicotinate and nicotinamide metabolism: 20, 22
- Starch and sucrose metabolism: 18, 25
- Glycerophospholipid metabolism: 18, 22
- Lipopolysaccharide biosynthesis: 18, 24
- Biotin metabolism: 18, 18
- Pentose phosphate pathway: 17, 30
- Lysine biosynthesis: 17, 25
- Terpenoid backbone biosynthesis: 17, 22
- Fructose and mannose metabolism: 15, 20
- Peptidoglycan biosynthesis: 14, 20
- Valine, leucine and isoleucine degradation: 13, 10
- Butanoate metabolism: 13, 14
- Sulfur metabolism: 13, 24
- Phenylalanine metabolism: 13, 6
- Galactose metabolism: 12, 9
- Thiamine metabolism: 11, 13
- Riboflavin metabolism: 11, 12
- Glutathione metabolism: 10, 13
- Biosynthesis of unsaturated fatty acids: 10, 13
- Histidine metabolism: 10, 21
- Propanoate metabolism: 9, 12
- Selenocompound metabolism: 9, 12
- alpha-Linolenic acid metabolism: 9, 3
- Streptomycin biosynthesis: 8, 15
- Vitamin B6 metabolism: 8, 11
- Lysine degradation: 7, 7
- Geraniol degradation: 7, 2
- Glycerolipid metabolism: 7, 9
- Tryptophan metabolism: 6, 6
- D-Glutamine and D-glutamate metabolism: 6, 14
- Steroid degradation: 6, 0
- Inositol phosphate metabolism: 5, 5
- Cyanoamino acid metabolism: 5, 5
- C5-Branched dibasic acid metabolism: 5, 8
- Tropane, piperidine and pyridine alkaloid biosynthesis: 5, 4
- Benzoate degradation: 5, 4
- Nitrotoluene degradation: 5, 5
- Taurine and hypotaurine metabolism: 4, 9
- Polyketide sugar unit biosynthesis: 4, 10
- Lipoic acid metabolism: 4, 2
- Xylene degradation: 4, 1
- Pentose and glucuronate interconversions: 3, 6
- Glucosinolate biosynthesis: 3, 3
- Tyrosine metabolism: 3, 3
- beta-Alanine metabolism: 3, 5
- D-Arginine and D-ornithine metabolism: 3, 1
- D-Alanine metabolism: 3, 5
- Chlorocyclohexane and chlorobenzene degradation: 3, 3
- Aminobenzoate degradation: 3, 3
- Carotenoid biosynthesis: 3, 3
- Ascorbate and aldarate metabolism: 2, 3
- Novobiocin biosynthesis: 2, 5
- Isoquinoline alkaloid biosynthesis: 2, 3
- Dioxin degradation: 2, 1
- Butirosin and neomycin biosynthesis: 2, 3
- Chloroalkane and chloroalkene degradation: 2, 6
- Toluene degradation: 2, 2
- Atrazine degradation: 1, 2
- Benzoxazinoid biosynthesis: 1, 3
- Biosynthesis of vancomycin group antibiotics: 1, 2
- Tetracycline biosynthesis: 1, 4
- Aflatoxin biosynthesis: 1, 4
- Zeatin biosynthesis: 1, 1
- Biosynthesis of ansamycins: 1, 1
- Phosphonate and phosphinate metabolism: 1, 1
- Ethylbenzene degradation: 1, 1
- Styrene degradation: 1, 1
- Retinol metabolism: 1, 1
- Biosynthesis of type II polyketide products: 1, 2
- Caprolactam degradation: 1, 1
- Drug metabolism - other enzymes: 1, 1
- Linoleic acid metabolism: 1, 1

Biomass reaction BIOMASS_REACTION: glycine + L-tyrosine zwitterion + L-aspartate(1-) + L-lysinium(1+) + L-threonine zwitterion + L-isoleucine zwitterion + L-leucine zwitterion + L-valine zwitterion + L-argininium(1+) + L-asparagine zwitterion + glutamate(1-) + L-glutamine zwitterion + L-proline + L-histidine zwitterion + L-alanine zwitterion + L-serine + L-cysteine zwitterion + L-methionine zwitterion + L-phenylalanine + L-tryptophan zwitterion + AMP + GMP(3-) + CMP + UMP(2-) + dAMP + dGMP(2-) + dCMP(2-) + dTMP + glycogen + ATP => ADP + phosphate + biomass